One subsystem of Bifidobacterium longum infantis ATCC 15697 (SysBioengLab/iLR578), a genome-scale metabolic model of Bifidobacterium longum subsp. infantis: 10 reactions and 14 genes.

1. Carbamoyl-Phosphate Synthase (Glutamine-Hydrolysing), EC 6.3.5.5
   2 ATP + L-glutamine + H2O + Bicarbonate => 2 ADP + Carbamoyl phosphate + L-glutamate(1-) + 2 H+ + phosphate  (cytosol)
   Genes: Blon_1930 or Blon_2095 or (Blon_0737 and Blon_0738)

2. aspartate carbamoyltransferase, EC 2.1.3.2
   L-aspartate(1-) + Carbamoyl phosphate => N-Carbamoyl-L-aspartate + H+ + phosphate  (cytosol)
   Genes: Blon_1451

3. Dihydroorotase, EC 3.5.2.3
   (S)-dihydroorotate + H2O <=> N-Carbamoyl-L-aspartate + H+  (cytosol)
   Genes: Blon_1449

4. CTP Synthase (Glutamine), EC 6.3.4.2
   ATP + L-glutamine + H2O + UTP => ADP + CTP + L-glutamate(1-) + 2 H+ + phosphate  (cytosol)
   Genes: Blon_1595

5. dihydoorotic acid dehydrogenase (quinone8), EC 1.3.5.2
   (S)-dihydroorotate + Ubiquinone-8 => Orotate + Ubiquinol-8  (cytosol)
   Genes: (Blon_1446 and Blon_1447) or Blon_2065 or Blon_2323

6. Orotidine-5-phosphate pyrophosphate phosphoribosyltransferase, EC 2.4.2.10
   Orotate + 5-Phospho-alpha-D-ribose 1-diphosphate => Orotidine 5-phosphate + Diphosphate  (cytosol)
   Genes: Blon_1445

7. Orotidine-5-Phosphate Decarboxylase, EC 4.1.1.23
   H+ + Orotidine 5-phosphate => CO2 + UMP  (cytosol)
   Genes: Blon_1448 or Blon_0739

8. dihydroorotic acid (menaquinone-8), EC 1.3.5.2
   (S)-dihydroorotate + Menaquinone 8 => Menaquinol 8 + Orotate  (cytosol)
   Genes: (Blon_1446 and Blon_1447) or (Blon_2065 and Blon_2323)

9. Fumarate dependent DHORD, EC 1.3.98.1
   (S)-dihydroorotate + Fumarate => Orotate + Succinate  (cytosol)

10. (S)-Dihydroorotateoxygen oxidoreductase, EC 1.3.3.1
   (S)-dihydroorotate + O2 => Hydrogen peroxide + Orotate  (cytosol)
   Genes: (Blon_1446 and Blon_1447) or Blon_2065 or Blon_2323

Genes: Blon_1451, Blon_1930, Blon_2095, Blon_0737, Blon_0738, Blon_1595, Blon_1446, Blon_1447, Blon_2065, Blon_2323, Blon_1449, Blon_1448, Blon_0739, Blon_1445

Subsystem: Pyrimidine synthesis